Transport, extracellular in Eubacterium hallii DSM 3353
Subsystem of AGORA 1.03 Eubacterium hallii DSM 3353, a genome-scale metabolic model of Eubacterium hallii DSM 3353. It holds 113 reactions and 84 genes.

- acetate [extracellular space] + H+ [extracellular space] <-> acetate [cytosol] + H+ [cytosol]. Acetate Reversible Transport via Proton Symport, no gene assigned.
- L-alanyl-L-aspartate [extracellular space] + ATP [cytosol] + H2O [cytosol] -> ADP [cytosol] + L-alanyl-L-aspartate [cytosol] + H+ [cytosol] + phosphate [cytosol]. L-alanyl-L-aspartate transport via ABC system, encoded by 411469.3.peg.1111 or 411469.3.peg.1656 or 411469.3.peg.398.
- L-alanyl-L-glutamine [extracellular space] + ATP [cytosol] + H2O [cytosol] -> ADP [cytosol] + L-alanyl-L-glutamine [cytosol] + H+ [cytosol] + phosphate [cytosol]. L-alanyl-L-glutamine transport via ABC system, encoded by 411469.3.peg.1111 or 411469.3.peg.1656 or 411469.3.peg.398.
- L-alanyl-L-glutamate [extracellular space] + ATP [cytosol] + H2O [cytosol] -> ADP [cytosol] + L-alanyl-L-glutamate [cytosol] + H+ [cytosol] + phosphate [cytosol]. L-alanyl-L-glutamate transport via ABC system, encoded by 411469.3.peg.1111 or 411469.3.peg.1656 or 411469.3.peg.398.
- L-alanylglycine [extracellular space] + ATP [cytosol] + H2O [cytosol] -> ADP [cytosol] + L-alanylglycine [cytosol] + H+ [cytosol] + phosphate [cytosol]. L-alanylglycine transport via ABC system, encoded by 411469.3.peg.1111 or 411469.3.peg.1656 or 411469.3.peg.398.
- L-alanyl-L-histidine [extracellular space] + ATP [cytosol] + H2O [cytosol] -> ADP [cytosol] + L-alanyl-L-histidine [cytosol] + H+ [cytosol] + phosphate [cytosol]. L-alanyl-L-histidine transport via ABC system, encoded by 411469.3.peg.1111 or 411469.3.peg.1656 or 411469.3.peg.398.
- L-alanyl-L-leucine [extracellular space] + ATP [cytosol] + H2O [cytosol] -> ADP [cytosol] + L-alanyl-L-leucine [cytosol] + H+ [cytosol] + phosphate [cytosol]. L-alanyl-L-leucine transport via ABC system, encoded by 411469.3.peg.1111 or 411469.3.peg.1656 or 411469.3.peg.398.
- L-alanyl-L-threonine [extracellular space] + ATP [cytosol] + H2O [cytosol] -> ADP [cytosol] + L-alanyl-L-threonine [cytosol] + H+ [cytosol] + phosphate [cytosol]. L-alanyl-L-threonine transport via ABC system, encoded by 411469.3.peg.1111 or 411469.3.peg.1656 or 411469.3.peg.398.
- L-alanine [extracellular space] + Sodium [extracellular space] <-> L-alanine [cytosol] + Sodium [cytosol]. Alanine-Sodium symporter, encoded by 411469.3.peg.573.
- D-Arabinose [extracellular space] + H+ [extracellular space] <-> D-Arabinose [cytosol] + H+ [cytosol]. D-Arabinose transport via proton symport, no gene assigned.
- L-arabinose [extracellular space] + ATP [cytosol] + H2O [cytosol] -> ADP [cytosol] + L-arabinose [cytosol] + H+ [cytosol] + phosphate [cytosol]. L-arabinose transport via ABC system (EC 3.6.3.17), encoded by (411469.3.peg.1791 and 411469.3.peg.1793) or 411469.3.peg.59.
- L-asparagine [extracellular space] + H+ [extracellular space] <-> L-asparagine [cytosol] + H+ [cytosol]. L-asparagine reversible transport via proton symport, no gene assigned.
- L-aspartate(1-) [extracellular space] + H+ [extracellular space] <-> L-aspartate(1-) [cytosol] + H+ [cytosol]. L-aspartate reversible transport via proton symport, no gene assigned.
- ATP [cytosol] + Biotin [extracellular space] + H2O [cytosol] -> ADP [cytosol] + Biotin [cytosol] + H+ [cytosol] + phosphate [cytosol]. Biotin transport via ABC system, encoded by 411469.3.peg.1799.
- butyrate [extracellular space] + H+ [extracellular space] <-> butyrate [cytosol] + H+ [cytosol]. Butyrate Transport via Proton Symport, Reversible, no gene assigned.
- ATP [cytosol] + calcium(2+) [extracellular space] + H2O [cytosol] -> ADP [cytosol] + calcium(2+) [cytosol] + H+ [cytosol] + phosphate [cytosol]. calcium transport via ABC system (EC 3.6.3, 3.6.3.8), no gene assigned.
- ATP [cytosol] + Cadmium [cytosol] + H2O [cytosol] -> ADP [cytosol] + Cadmium [extracellular space] + H+ [cytosol] + phosphate [cytosol]. cadmium transport out via ABC system (EC 3.6.3.3, 3.6.3.46), encoded by 411469.3.peg.2676 or 411469.3.peg.2715.
- ATP [cytosol] + L-cysteinylglycine [extracellular space] + H2O [cytosol] -> ADP [cytosol] + L-cysteinylglycine [cytosol] + H+ [cytosol] + phosphate [cytosol]. L-cysteinylglycine transport via ABC system, encoded by 411469.3.peg.1111 or 411469.3.peg.1656 or 411469.3.peg.398.
- CO2 [extracellular space] <-> CO2 [cytosol]. CO2 Transporter via Diffusion, no gene assigned.
- chromate [cytosol] + H+ [extracellular space] <-> chromate [extracellular space] + H+ [cytosol]. chromate transport out via proton antiport, encoded by 411469.3.peg.2820.
- L-cysteine [extracellular space] + H+ [extracellular space] <-> L-cysteine [cytosol] + H+ [cytosol]. L-cysteine reversible transport via proton symport, no gene assigned.
- ATP [cytosol] + Co2+ [extracellular space] + H2O [cytosol] -> ADP [cytosol] + Co2+ [cytosol] + H+ [cytosol] + phosphate [cytosol]. Cobalt transport via ABC system, no gene assigned.
- meso-2,6-Diaminoheptanedioate [extracellular space] + ATP [cytosol] + H2O [cytosol] -> meso-2,6-Diaminoheptanedioate [cytosol] + ADP [cytosol] + H+ [cytosol] + phosphate [cytosol]. M-diaminopimelic acid ABC transport, no gene assigned.
- laurate [extracellular space] <-> laurate [cytosol]. Fatty acid (dodecanoate) transport via facilitated irreversible diffusion, no gene assigned.
- ATP [cytosol] + 2-deoxy-D-ribose [extracellular space] + H2O [cytosol] -> ADP [cytosol] + 2-deoxy-D-ribose [cytosol] + H+ [cytosol] + phosphate [cytosol]. Deoxyribose transport via ABC system, encoded by 411469.3.peg.2162 and 411469.3.peg.2164 and 411469.3.peg.2165 and 411469.3.peg.315.
- H+ [extracellular space] + (R)-lactate [extracellular space] <-> H+ [cytosol] + (R)-lactate [cytosol]. D-Lactate Transport via Proton Symport, no gene assigned.
- ATP [cytosol] + Fe2+ [extracellular space] + H2O [cytosol] -> ADP [cytosol] + Fe2+ [cytosol] + H+ [cytosol] + phosphate [cytosol]. iron (II) transport via ABC system, encoded by 411469.3.peg.1280 or 411469.3.peg.2630.
- ATP [cytosol] + Fe3+ [extracellular space] + H2O [cytosol] -> ADP [cytosol] + Fe3+ [cytosol] + H+ [cytosol] + phosphate [cytosol]. iron (III) transport via ABC system (EC 3.6.3.30), no gene assigned.
- Formate [extracellular space] + H+ [extracellular space] <-> Formate [cytosol] + H+ [cytosol]. formate transport in via proton symport, no gene assigned.
- D-Fructose [extracellular space] + Phosphoenolpyruvate [cytosol] -> D-Fructose 1-phosphate [cytosol] + pyruvate [cytosol]. D-fructose transport via PEP:Pyr PTS, encoded by (411469.3.peg.1704 and 411469.3.peg.1739 and 411469.3.peg.92) or (411469.3.peg.1704 and 411469.3.peg.2040 and 411469.3.peg.92).
- H+ [extracellular space] + pyruvate [extracellular space] <-> H+ [cytosol] + pyruvate [cytosol]. Transport of Pyruvate Reversible via Proton Symport, no gene assigned.
- D-Fructose [extracellular space] + H+ [extracellular space] <-> D-Fructose [cytosol] + H+ [cytosol]. D-fructose transport in via proton symport reversible, no gene assigned.
- ATP [cytosol] + D-Galactose [extracellular space] + H2O [cytosol] -> ADP [cytosol] + D-Galactose [cytosol] + H+ [cytosol] + phosphate [cytosol]. D-galactose transport via ABC system (EC 3.6.3.17), encoded by (411469.3.peg.1598 and 411469.3.peg.1599 and 411469.3.peg.1605) or (411469.3.peg.1598 and 411469.3.peg.1599 and 411469.3.peg.2270).
- ATP [cytosol] + D-glucose [extracellular space] + H2O [cytosol] -> ADP [cytosol] + D-glucose [cytosol] + H+ [cytosol] + phosphate [cytosol]. D-glucose transport via ABC system (EC 3.6.3.17), encoded by (411469.3.peg.1791 and 411469.3.peg.1793) or 411469.3.peg.59.
- ATP [cytosol] + L-glutamine [extracellular space] + H2O [cytosol] -> ADP [cytosol] + L-glutamine [cytosol] + H+ [cytosol] + phosphate [cytosol]. L-glutamine transport via ABC system (EC 3.6.3.21), encoded by 411469.3.peg.1195.
- L-glutamate(1-) [extracellular space] + H+ [extracellular space] <-> L-glutamate(1-) [cytosol] + H+ [cytosol]. L-glutamate transport via proton symport, reversible, encoded by 411469.3.peg.1646 and 411469.3.peg.2799.
- ATP [cytosol] + Glycyl-L-asparagine [extracellular space] + H2O [cytosol] -> ADP [cytosol] + Glycyl-L-asparagine [cytosol] + H+ [cytosol] + phosphate [cytosol]. Glycyl-L-asparagine transport via ABC system, encoded by 411469.3.peg.1111 or 411469.3.peg.1656 or 411469.3.peg.398.
- ATP [cytosol] + Glycyl-L-aspartate [extracellular space] + H2O [cytosol] -> ADP [cytosol] + Glycyl-L-aspartate [cytosol] + H+ [cytosol] + phosphate [cytosol]. Glycyl-L-aspartate transport via ABC system, encoded by 411469.3.peg.1111 or 411469.3.peg.1656 or 411469.3.peg.398.
- ATP [cytosol] + Gly-Cys [extracellular space] + H2O [cytosol] -> ADP [cytosol] + Gly-Cys [cytosol] + H+ [cytosol] + phosphate [cytosol]. Gly-Cys ABC transporter, encoded by 411469.3.peg.1111 or 411469.3.peg.1656 or 411469.3.peg.398.
- Glycerol [cytosol] <-> Glycerol [extracellular space]. Glycerol Transport via Channel, encoded by 411469.3.peg.114 or 411469.3.peg.967.
- ATP [cytosol] + Glycyl-L-glutamine [extracellular space] + H2O [cytosol] -> ADP [cytosol] + Glycyl-L-glutamine [cytosol] + H+ [cytosol] + phosphate [cytosol]. Glycyl-L-glutamine transport via ABC system, encoded by 411469.3.peg.1111 or 411469.3.peg.1656 or 411469.3.peg.398.
- ATP [cytosol] + Glycyl-L-glutamate [extracellular space] + H2O [cytosol] -> ADP [cytosol] + Glycyl-L-glutamate [cytosol] + H+ [cytosol] + phosphate [cytosol]. Glycyl-L-glutamate transport via ABC system, encoded by 411469.3.peg.1111 or 411469.3.peg.1656 or 411469.3.peg.398.
- Glycylleucine [extracellular space] + H+ [extracellular space] -> Glycylleucine [cytosol] + H+ [cytosol]. Transport of Glycylleucine by the Apical Pept1 Amino Acid Transporters, encoded by 411469.3.peg.1111 or 411469.3.peg.1656 or 411469.3.peg.398.
- ATP [cytosol] + Glycyl-L-methionine [extracellular space] + H2O [cytosol] -> ADP [cytosol] + Glycyl-L-methionine [cytosol] + H+ [cytosol] + phosphate [cytosol]. Glycyl-L-methionine transport via ABC system, encoded by 411469.3.peg.1111 or 411469.3.peg.1656 or 411469.3.peg.398.
- ATP [cytosol] + Glycylphenylalanine [extracellular space] + H2O [cytosol] -> ADP [cytosol] + Glycylphenylalanine [cytosol] + H+ [cytosol] + phosphate [cytosol]. Glycyl-L-phenylalanine transport via ABC system, encoded by 411469.3.peg.1111 or 411469.3.peg.1656 or 411469.3.peg.398.
- ATP [cytosol] + Glycylproline [extracellular space] + H2O [cytosol] -> ADP [cytosol] + Glycylproline [cytosol] + H+ [cytosol] + phosphate [cytosol]. Glycyl-L-proline transport via ABC system, encoded by 411469.3.peg.1111 or 411469.3.peg.1656 or 411469.3.peg.398.
- ATP [cytosol] + Glycyl-L-tyrosine [extracellular space] + H2O [cytosol] -> ADP [cytosol] + Glycyl-L-tyrosine [cytosol] + H+ [cytosol] + phosphate [cytosol]. Glycyl-L-tyrosine transport via ABC system, encoded by 411469.3.peg.1111 or 411469.3.peg.1656 or 411469.3.peg.398.
- Glycine [extracellular space] + H+ [extracellular space] <-> Glycine [cytosol] + H+ [cytosol]. Glycine Reversible Transport via Proton Symport, no gene assigned.
- H2O [extracellular space] <-> H2O [cytosol]. H2O Transport via Diffusion, no gene assigned.
- Hydrogen [cytosol] <-> Hydrogen [extracellular space]. hydrogen transport, no gene assigned.
- Hexadecanoate (n-C16:0) [extracellular space] <-> Hexadecanoate (n-C16:0) [cytosol]. Fatty Acid Transport via Diffusion, no gene assigned.
- ATP [cytosol] + H2O [cytosol] + Hg2+ [cytosol] -> ADP [cytosol] + H+ [cytosol] + Hg2+ [extracellular space] + phosphate [cytosol]. Mercury (Hg+2) ABC transporter, encoded by 411469.3.peg.2676 or 411469.3.peg.2715.
- H+ [extracellular space] + L-histidine [extracellular space] <-> H+ [cytosol] + L-histidine [cytosol]. L-histidine reversible transport via proton symport, no gene assigned.
- Hypoxanthine [extracellular space] <-> Hypoxanthine [cytosol]. Hypoxanthine Transport, encoded by 411469.3.peg.2691.
- ATP [cytosol] + H2O [cytosol] + L-isoleucine [extracellular space] -> ADP [cytosol] + H+ [cytosol] + L-isoleucine [cytosol] + phosphate [cytosol]. L-isoleucine transport via ABC system, encoded by 411469.3.peg.2525 and 411469.3.peg.2526 and 411469.3.peg.2527 and 411469.3.peg.2528 and 411469.3.peg.2529.
- ATP [cytosol] + H2O [cytosol] + Chicory inulin, 30 monosaccharide units (29 fru, 1 glc) on average [extracellular space] -> ADP [cytosol] + H+ [cytosol] + Chicory inulin, 30 monosaccharide units (29 fru, 1 glc) on average [cytosol] + phosphate [cytosol]. Inulin import through ABC transport system, no gene assigned.
- ATP [cytosol] + H2O [cytosol] + L-leucine [extracellular space] -> ADP [cytosol] + H+ [cytosol] + L-leucine [cytosol] + phosphate [cytosol]. L-leucine transport via ABC system, encoded by 411469.3.peg.2525 and 411469.3.peg.2526 and 411469.3.peg.2527 and 411469.3.peg.2528 and 411469.3.peg.2529.
- H+ [extracellular space] + L-lysinium(1+) [extracellular space] <-> H+ [cytosol] + L-lysinium(1+) [cytosol]. L-lysine reversible transport via proton symport, no gene assigned.
- H+ [extracellular space] + (S)-lactate [extracellular space] <-> H+ [cytosol] + (S)-lactate [cytosol]. L-Lactate Reversible Transport via Proton Symport, encoded by 411469.3.peg.1729.
- ATP [cytosol] + H2O [cytosol] + Maltose [extracellular space] -> ADP [cytosol] + H+ [cytosol] + Maltose [cytosol] + phosphate [cytosol]. maltose transport via ABC system (EC 3.6.3.19), encoded by (411469.3.peg.1791 and 411469.3.peg.1793) or 411469.3.peg.59.
- D-Mannose [extracellular space] + Phosphoenolpyruvate [cytosol] -> D-Mannose 6-phosphate [cytosol] + pyruvate [cytosol]. D-mannose transport via PEP:Pyr PTS, encoded by 411469.3.peg.1704 and 411469.3.peg.1742 and 411469.3.peg.1743 and 411469.3.peg.1744 and 411469.3.peg.92.
- H+ [extracellular space] + Melibiose [extracellular space] <-> H+ [cytosol] + Melibiose [cytosol]. Melibiose transport in via symport, reversible, encoded by 411469.3.peg.2266.
- ATP [cytosol] + H2O [cytosol] + L-methionyl-L-alanine [extracellular space] -> ADP [cytosol] + H+ [cytosol] + L-methionyl-L-alanine [cytosol] + phosphate [cytosol]. L-methionyl-L-alanine transport via ABC system, encoded by 411469.3.peg.1111 or 411469.3.peg.1656 or 411469.3.peg.398.
- ATP [cytosol] + H2O [cytosol] + D-Methionine [extracellular space] -> ADP [cytosol] + H+ [cytosol] + D-Methionine [cytosol] + phosphate [cytosol]. D-methionine transport via ABC system, encoded by 411469.3.peg.1906 and 411469.3.peg.2483.
- ATP [cytosol] + H2O [cytosol] + L-Methionine Sulfoxide [extracellular space] -> ADP [cytosol] + H+ [cytosol] + L-Methionine Sulfoxide [cytosol] + phosphate [cytosol]. L-methionine S-oxide transport via ABC system, encoded by 411469.3.peg.1906 and 411469.3.peg.2483.
- ATP [cytosol] + H2O [cytosol] + L-methionine-R-sulfoxide [extracellular space] -> ADP [cytosol] + H+ [cytosol] + L-methionine-R-sulfoxide [cytosol] + phosphate [cytosol]. L-methionine R-oxide transport via ABC system, encoded by 411469.3.peg.1906 and 411469.3.peg.2483.
- ATP [cytosol] + H2O [cytosol] + L-methionine [extracellular space] -> ADP [cytosol] + H+ [cytosol] + L-methionine [cytosol] + phosphate [cytosol]. L-methionine transport via ABC system, encoded by 411469.3.peg.1906 and 411469.3.peg.2483.
- D-Mannitol [extracellular space] + Phosphoenolpyruvate [cytosol] -> D-Mannitol 1-phosphate [cytosol] + pyruvate [cytosol]. mannitol transport via PEP:Pyr PTS, encoded by 411469.3.peg.1704 and 411469.3.peg.672 and 411469.3.peg.92.
- ATP [cytosol] + H2O [cytosol] + Mn2+ [extracellular space] -> ADP [cytosol] + H+ [cytosol] + Mn2+ [cytosol] + phosphate [cytosol]. manganese transport via ABC system (EC 3.6.3.35), no gene assigned.
- ATP [cytosol] + H2O [cytosol] + Molybdate [extracellular space] -> ADP [cytosol] + H+ [cytosol] + Molybdate [cytosol] + phosphate [cytosol]. molybdate transport via ABC system (EC 3.6.3.29), encoded by 411469.3.peg.620.
- Nitrogen [extracellular space] <-> Nitrogen [cytosol]. Nitrogen transport, diffusion, no gene assigned.
- H+ [cytosol] + Nicotinate [cytosol] <-> H+ [extracellular space] + Nicotinate [extracellular space]. Nicotinic acid transport by proton symport reversible, no gene assigned.
- H+ [extracellular space] + Sodium [cytosol] <-> H+ [cytosol] + Sodium [extracellular space]. Sodium Proton Antiporter (H:Na Is 1:1), encoded by 411469.3.peg.1593 or (411469.3.peg.1593 and 411469.3.peg.2638).
- Ammonium [extracellular space] <-> Ammonium [cytosol]. Transport of Ammonium ion, encoded by 411469.3.peg.160 or 411469.3.peg.2441.
- NMN [extracellular space] -> NMN [cytosol]. NMN permease, encoded by 411469.3.peg.32.
- O2 [extracellular space] <-> O2 [cytosol]. O2 Transport (Diffusion), no gene assigned.
- octadecanoate (n-C18:0) [extracellular space] <-> octadecanoate (n-C18:0) [cytosol]. Fatty Acid Transport via Diffusion, no gene assigned.
- H+ [extracellular space] + phenylacetate [extracellular space] <-> H+ [cytosol] + phenylacetate [cytosol]. phenylacetate transport in via proton symporter, no gene assigned.
- ATP [cytosol] + H2O [cytosol] + Lead [cytosol] -> ADP [cytosol] + H+ [cytosol] + Lead [extracellular space] + phosphate [cytosol]. Lead (Pb+2) ABC transporter, encoded by 411469.3.peg.2676 or 411469.3.peg.2715.
- H+ [extracellular space] + L-phenylalanine [extracellular space] <-> H+ [cytosol] + L-phenylalanine [cytosol]. L-phenylalanine reversible transport via proton symport, no gene assigned.
- ATP [cytosol] + H2O [cytosol] + phosphate [extracellular space] -> ADP [cytosol] + H+ [cytosol] + 2 phosphate [cytosol]. phosphate transport via ABC system (EC 3.6.3.27), encoded by 411469.3.peg.945 and 411469.3.peg.946 and 411469.3.peg.947 and 411469.3.peg.948.
- 3 Sodium [extracellular space] + phosphate [extracellular space] -> 3 Sodium [cytosol] + phosphate [cytosol]. PIt7ir, encoded by 411469.3.peg.2845 and 411469.3.peg.950.
- Sodium [extracellular space] + (R)-Pantothenate [extracellular space] -> Sodium [cytosol] + (R)-Pantothenate [cytosol]. Pantothenate sodium symporter, encoded by 411469.3.peg.34.
- Sodium [extracellular space] + L-proline [extracellular space] <-> Sodium [cytosol] + L-proline [cytosol]. proline transporter, encoded by 411469.3.peg.1034 or (411469.3.peg.2780 and 411469.3.peg.2781).
- ATP [cytosol] + H2O [cytosol] + Putrescine [extracellular space] -> ADP [cytosol] + H+ [cytosol] + phosphate [cytosol] + Putrescine [cytosol]. Putrescine-ABC transport (EC 3.6.3.31), encoded by 411469.3.peg.2117 and 411469.3.peg.2118 and 411469.3.peg.2119 and 411469.3.peg.2120.
- Pyridoxamine [extracellular space] <-> Pyridoxamine [cytosol]. Transport of Pyridoxamine via Diffusion, encoded by 411469.3.peg.1977.
- Pyridoxine [extracellular space] <-> Pyridoxine [cytosol]. Transport of Pyridoxine via Diffusion, encoded by 411469.3.peg.1977.
- Pyridoxal [extracellular space] <-> Pyridoxal [cytosol]. Transport of Pyridoxal, encoded by 411469.3.peg.1977.
- Phosphoenolpyruvate [cytosol] + D-glucitol [extracellular space] -> pyruvate [cytosol] + D-Sorbitol 6-phosphate [cytosol]. D sorbitol transport via PEPPyr PTS, encoded by 411469.3.peg.1704 and 411469.3.peg.222 and 411469.3.peg.223 and 411469.3.peg.224 and 411469.3.peg.92.
- H+ [extracellular space] + L-serine [extracellular space] <-> H+ [cytosol] + L-serine [cytosol]. L-serine reversible transport via proton symport, no gene assigned.
- H+ [extracellular space] + sulfate [extracellular space] <-> H+ [cytosol] + sulfate [cytosol]. sulfate transport in via proton symport, encoded by 411469.3.peg.2577.
- ATP [cytosol] + H2O [cytosol] + Spermidine [extracellular space] -> ADP [cytosol] + H+ [cytosol] + phosphate [cytosol] + Spermidine [cytosol]. spermidine transport via ABC system (EC 3.6.3.31), encoded by 411469.3.peg.2117 and 411469.3.peg.2118 and 411469.3.peg.2119 and 411469.3.peg.2120.
- H+ [extracellular space] + Succinate [extracellular space] <-> H+ [cytosol] + Succinate [cytosol]. succinate transport via proton symport, no gene assigned.
- H+ [extracellular space] + L-threonine [extracellular space] <-> H+ [cytosol] + L-threonine [cytosol]. L-threonine reversible transport via proton symport, no gene assigned.
- H+ [extracellular space] + tetradecanoate (n-C14:0) [extracellular space] -> H+ [cytosol] + tetradecanoate (n-C14:0) [cytosol]. Tetradecanoate transport via proton symport, no gene assigned.
- tetradecanoate (n-C14:0) [extracellular space] <-> tetradecanoate (n-C14:0) [cytosol]. Tetradecanoate (Transport), no gene assigned.
- H+ [extracellular space] + L-tyrosine [extracellular space] <-> H+ [cytosol] + L-tyrosine [cytosol]. L-tyrosine reversible transport via proton symport, no gene assigned.
- H+ [extracellular space] + uracil [extracellular space] -> H+ [cytosol] + uracil [cytosol]. uracil transport in via proton symport, encoded by 411469.3.peg.760.
- Urea [extracellular space] <-> Urea [cytosol]. Urea Transport via Facilitate Diffusion, no gene assigned.
- ATP [cytosol] + H2O [cytosol] + L-valine [extracellular space] -> ADP [cytosol] + H+ [cytosol] + phosphate [cytosol] + L-valine [cytosol]. L-valine transport via ABC system, encoded by 411469.3.peg.2525 and 411469.3.peg.2526 and 411469.3.peg.2527 and 411469.3.peg.2528 and 411469.3.peg.2529.
- H+ [extracellular space] + Xanthine [extracellular space] <-> H+ [cytosol] + Xanthine [cytosol]. xanthine transport in via proton symport, encoded by 411469.3.peg.1231 or 411469.3.peg.1760.
- aldehydo-D-xylose [extracellular space] <-> aldehydo-D-xylose [cytosol]. D-Xylose Reversible Transport, encoded by 411469.3.peg.1491.
- ATP [cytosol] + H2O [cytosol] + Zinc [extracellular space] -> ADP [cytosol] + H+ [cytosol] + phosphate [cytosol] + Zinc [cytosol]. zinc transport via ABC system (EC 3.6.3.5), encoded by 411469.3.peg.1321 and 411469.3.peg.1322 and 411469.3.peg.1323.
- L-glutamate(1-) [extracellular space] + Sodium [extracellular space] -> L-glutamate(1-) [cytosol] + Sodium [cytosol]. Major Facilitator (Mfs) Tcdb:2.A.18.6.3, encoded by 411469.3.peg.1397 or (411469.3.peg.1646 and 411469.3.peg.2799).
- Chloride [extracellular space] <-> Chloride [cytosol]. Major Facilitator(MFS) TCDB:2.A.1.14.6, no gene assigned.
- ATP [cytosol] + Cu2+ [extracellular space] + H2O [cytosol] -> ADP [cytosol] + Cu2+ [cytosol] + H+ [cytosol] + phosphate [cytosol]. Copper transport via ABC system (EC 3.6.3.4), encoded by 411469.3.peg.2676 or 411469.3.peg.2715.
- ATP [cytosol] + Cu2+ [cytosol] + H2O [cytosol] -> ADP [cytosol] + Cu2+ [extracellular space] + H+ [cytosol] + phosphate [cytosol]. Copper export via ATPase (EC 3.6.3, 3.6.3.4), encoded by 411469.3.peg.2676 or 411469.3.peg.2715.
- potassium [extracellular space] <-> potassium [cytosol]. potassium transport via uniport reversible (facilitated diffusion), encoded by 411469.3.peg.590.
- H+ [extracellular space] + potassium [cytosol] -> H+ [cytosol] + potassium [extracellular space]. potassium proton antiporter irreversible, encoded by (411469.3.peg.1276 and 411469.3.peg.1277) or (411469.3.peg.2510 and 411469.3.peg.2512 and 411469.3.peg.2513).
- ATP [cytosol] + H2O [cytosol] + magnesium [extracellular space] -> ADP [cytosol] + H+ [cytosol] + magnesium [cytosol] + phosphate [cytosol]. magnesium transport via ABC system (EC 3.6.3.2), no gene assigned.
- magnesium [cytosol] <-> magnesium [extracellular space]. magnesium transport in/out via permease (no H+), encoded by 411469.3.peg.2587.
- ATP [cytosol] + H2O [cytosol] + D-ribose [cytosol] -> ADP [cytosol] + H+ [cytosol] + phosphate [cytosol] + D-ribose [extracellular space]. D-ribose transport out via ABC system, encoded by 411469.3.peg.2162 and 411469.3.peg.2164 and 411469.3.peg.2165 and 411469.3.peg.315.
- ATP [cytosol] + H2O [cytosol] + D-ribose [extracellular space] -> ADP [cytosol] + H+ [cytosol] + phosphate [cytosol] + D-ribose [cytosol]. D-ribose transport via ABC system (EC 3.6.3.17), encoded by 411469.3.peg.2162 and 411469.3.peg.2164 and 411469.3.peg.2165 and 411469.3.peg.315.

Genes: 411469.3.peg.1111, 411469.3.peg.1656, 411469.3.peg.398, 411469.3.peg.573, 411469.3.peg.1791, 411469.3.peg.1793, 411469.3.peg.59, 411469.3.peg.1799, 411469.3.peg.2676, 411469.3.peg.2715, 411469.3.peg.2820, 411469.3.peg.2162, 411469.3.peg.2164, 411469.3.peg.2165, 411469.3.peg.315, 411469.3.peg.1280, 411469.3.peg.2630, 411469.3.peg.1704, 411469.3.peg.1739, 411469.3.peg.92, 411469.3.peg.2040, 411469.3.peg.1598, 411469.3.peg.1599, 411469.3.peg.1605, 411469.3.peg.2270, 411469.3.peg.1195, 411469.3.peg.1646, 411469.3.peg.2799, 411469.3.peg.114, 411469.3.peg.967, 411469.3.peg.2691, 411469.3.peg.2525, 411469.3.peg.2526, 411469.3.peg.2527, 411469.3.peg.2528, 411469.3.peg.2529, 411469.3.peg.590, 411469.3.peg.1276, 411469.3.peg.1277, 411469.3.peg.2510, 411469.3.peg.2512, 411469.3.peg.2513, 411469.3.peg.1729, 411469.3.peg.1742, 411469.3.peg.1743, 411469.3.peg.1744, 411469.3.peg.2266, 411469.3.peg.1906, 411469.3.peg.2483, 411469.3.peg.2587, 411469.3.peg.672, 411469.3.peg.620, 411469.3.peg.1593, 411469.3.peg.2638, 411469.3.peg.160, 411469.3.peg.2441, 411469.3.peg.32, 411469.3.peg.945, 411469.3.peg.946, 411469.3.peg.947, 411469.3.peg.948, 411469.3.peg.2845, 411469.3.peg.950, 411469.3.peg.34, 411469.3.peg.1034, 411469.3.peg.2780, 411469.3.peg.2781, 411469.3.peg.2117, 411469.3.peg.2118, 411469.3.peg.2119, 411469.3.peg.2120, 411469.3.peg.1977, 411469.3.peg.222, 411469.3.peg.223, 411469.3.peg.224, 411469.3.peg.2577, 411469.3.peg.760, 411469.3.peg.1231, 411469.3.peg.1760, 411469.3.peg.1491, 411469.3.peg.1321, 411469.3.peg.1322, 411469.3.peg.1323, 411469.3.peg.1397